Lysine biosynthesis in an organism or community that the file does not name
Subsystem of S52_minglc_871_04-11-2021 (andreas-wagner-uzh/community-assembly-2022), a genome-scale metabolic model of an organism or community that the file does not name. It holds 6 reactions.
The model file names no subsystems; reactions are grouped by the subsystem or pathway that their identifiers have in BiGG, VMH, KEGG or MetaCyc, so a group may be only a fragment of its pathway.

reaction | equation | compartment | EC | gene rule | PMID
N6-(L-1,3-Dicarboxypropyl)-L-lysine:NADP+ oxidoreductase | H2O + NADP + Saccharopine <=> NADPH + L-Glutamate + H+ + Allysine | cytosol | - | - | -
LL-2,6-diaminoheptanedioate:2-oxoglutarate aminotransferase | 2-Oxoglutarate + 26dap-LL <=> H2O + L-Glutamate + thdp | cytosol | - | - | -
Acetyl-L,L-diaminopimelate aminotransferase | L-Glutamate + L-2-Acetamido-6-oxopimelate => 2-Oxoglutarate + N-acetyl-LL-2,6-diaminopimelate | cytosol | - | - | -
Acetyl-CoA:L-2,3,4,5-tetrahydrodipicolinate N2-acetyltransferase | H2O + Acetyl-CoA + thdp => CoA + L-2-Acetamido-6-oxopimelate | cytosol | - | - | -
Homoisocitrate hydro-lyase | Homoisocitrate <=> H2O + cis-Homoaconitate | cytosol | - | - | -
2-Hydroxybutane-1,2,4-tricarboxylate hydro-lyase | Homocitrate <=> H2O + cis-Homoaconitate | cytosol | - | - | -